One subsystem of Latest workspace (chan-csu/OptForce_Bdoh), a genome-scale metabolic model of an organism or community that the file does not name: 4 reactions and 10 genes.
The model file names no subsystems; reactions are grouped by the subsystem or pathway that their identifiers have in BiGG, VMH, KEGG or MetaCyc, so a group may be only a fragment of its pathway.

1. RXN-11291
   2 N-acetyl-muramoyl-(pentapeptide)-(glycyl)5-N-acetylglucosamine-diphosphoundecaprenol => H+ + Bactoprenyl diphosphate + [N-acetylglucosamine-N-acetylmuramoyl-L-alanyl-D-glutamyl-L-lysyl-(Gly5)-D-alanyl-D-alanine]2 diphospho-undecaprenyl
   Genes: CLAU_1254 or CLAU_1684 or CLAU_2368 or CLAU_2625 or CLAU_3064 or CLAU_3602 or CLAU_3603

2. UDP-N-acetylmuramoyl-L-alanyl-D-glutamyl-L-lysine:alanyl-D-alanine
   ATP + Ala-Ala + UDP-N-acetylmuramoyl-L-alanyl-gamma-D-glutamyl-L-lysine => H+ + Phosphate + ADP + UDPMurAc(oyl-L-Ala-D-gamma-Glu-L-Lys-D-Ala-D-Ala)
   Genes: CLAU_3066

3. MraY transferase
   (2Z,6Z,10Z,14Z,18Z,22Z,26Z,30Z,34E,38E)-3,7,11,15,19,23,27,31,35,39,43-undecamethyltetratetraconta-2,6,10,14,18,22,26,30,34,38,42-undecaen-1-yl phosphate + UDPMurAc(oyl-L-Ala-D-gamma-Glu-L-Lys-D-Ala-D-Ala) => UMP + MurNAc(oyl-L-Ala-gamma-D-Glu-L-Lys-D-Ala-D-Ala)-PP-Und
   Genes: CLAU_3067

4. MurG transferase
   UDP-N-acetylglucosamine + MurNAc(oyl-L-Ala-gamma-D-Glu-L-Lys-D-Ala-D-Ala)-PP-Und => H+ + UDP + GlcNAc-(1->4)-MurNAc(oyl-L-Ala-gamma-D-Glu-L-Lys-D-Ala-D-Ala)-diphosphoundecaprenol
   Genes: CLAU_2946

Subsystem: peptidoglycan biosynthesis II (staphylococci)